blankName (saracardoso/Metabolic_Models): Transport reactions (part 3 of 21)
Organism: Homo sapiens
4034 reactions and 586 genes.

328. MAR04864
   succinate [cytosol] + sulfite [mitochondria] <-> succinate [mitochondria] + sulfite [cytosol]
   Genes: SLC25A10
   Evidence: PMID 14598172, 10585886, 4424886, 4441366, 5099217, 8329439

329. MAR03951
   Na+ [cytosol] + sulfite [cytosol] <-> Na+ [extracellular] + sulfite [extracellular]

330. Transport of Methylmalonate, Antiport with Sulphite (MAR10363)
   methylmalonate [cytosol] + sulfite [extracellular] -> sulfite [cytosol] + methylmalonate [extracellular]
   Evidence: PMID 18213522 Closed in the default model.

331. Transport of Methylmalonate, Antiport with Thio-Sulphate (MAR10365)
   methylmalonate [cytosol] + thiosulfate [extracellular] <-> thiosulfate [cytosol] + methylmalonate [extracellular]
   Evidence: PMID 18213522

332. Transport of Methylmalonate, Antiport with Phsophate (MAR10366)
   methylmalonate [cytosol] + Pi [extracellular] <-> Pi [cytosol] + methylmalonate [extracellular]
   Evidence: PMID 18213522

333. MAR04184, EC 1.8.2.1
   2 ferricytochrome C [mitochondria] + H2O [cytosol] + sulfite [cytosol] -> 2 ferrocytochrome C [mitochondria] + 2 H+ [cytosol] + sulfate [cytosol]
   Genes: SUOX
   Evidence: PMID 17459792 Closed in the default model.

334. Transport of Quinolinic Acid (MAR09819)
   sulfate [cytosol] + quinolinate [extracellular] <-> quinolinate [cytosol] + sulfate [extracellular]
   Genes: SLC22A6

335. MAR09590
   2 H+ [extracellular] + sulfate [extracellular] -> 2 H+ [cytosol] + sulfate [cytosol]
   Genes: SLC26A1 or SLC26A2 Closed in the default model.

336. Folate Transport by Oats (MAR09884)
   folate [extracellular] + sulfate [cytosol] -> folate [cytosol] + sulfate [extracellular]
   Genes: SLC22A7 or SLC22A8 or SLC22A11 Closed in the default model.

337. Transport of Methylmalonate, Antiport with Sulphate (MAR10364)
   methylmalonate [cytosol] + sulfate [extracellular] -> sulfate [cytosol] + methylmalonate [extracellular]
   Evidence: PMID 18213522 Closed in the default model.

338. MAR06987
   succinate [cytosol] <-> succinate [peroxisome]

339. Mitochondrial Carrier (Mc) Tcdb:2.A.29.7.2 (MAR02413)
   isocitrate [mitochondria] + succinate [cytosol] -> isocitrate [cytosol] + succinate [mitochondria]
   Genes: SLC25A1
   Evidence: PMID 14598172, 16919238, 17173541, 18406340, 8132483 Closed in the default model.

340. Mitochondrial Carrier (Mc) Tcdb:2.A.29.7.2 (MAR02414)
   isocitrate [mitochondria] + oxalate [cytosol] -> isocitrate [cytosol] + oxalate [mitochondria]
   Genes: SLC25A1
   Evidence: PMID 14598172, 16919238, 17173541, 18406340, 8132483 Closed in the default model.

341. MAR05432
   HCO3- [cytosol] + Na+ [cytosol] -> HCO3- [extracellular] + Na+ [extracellular]
   Genes: SLC4A7

342. MAR05448
   HCO3- [cytosol] + 2 Na+ [cytosol] -> HCO3- [extracellular] + 2 Na+ [extracellular]
   Genes: SLC4A4 or SLC4A5
   Evidence: PMID 14722772 Closed in the default model.

343. MAR06061
   GSH [cytosol] + HCO3- [cytosol] + taurolithocholate [extracellular] -> GSH [extracellular] + HCO3- [extracellular] + taurolithocholate [cytosol]
   Genes: SLCO1A2 and SLCO1B3
   Evidence: PMID 11076394, 11076396, 14579113 Closed in the default model.

344. Transprot of Taurolithocholate, Peroxisomal (MAR11365)
   taurolithocholate [cytosol] -> taurolithocholate [peroxisome] Closed in the default model.

345. MAR06062
   glycolithocholate [extracellular] + GSH [cytosol] + HCO3- [cytosol] -> glycolithocholate [cytosol] + GSH [extracellular] + HCO3- [extracellular]
   Genes: SLCO1A2 and SLCO1B3
   Evidence: PMID 11076394, 11076396, 14579113 Closed in the default model.

346. MAR06064
   GSH [cytosol] + HCO3- [cytosol] + tauroursodeoxycholate [extracellular] -> GSH [extracellular] + HCO3- [extracellular] + tauroursodeoxycholate [cytosol]
   Genes: SLCO1A2 and SLCO1B3
   Evidence: PMID 11076394, 11076396, 14579113 Closed in the default model.

347. MAR06065
   glycoursodeoxycholate [extracellular] + GSH [cytosol] + HCO3- [cytosol] -> glycoursodeoxycholate [cytosol] + GSH [extracellular] + HCO3- [extracellular]
   Genes: SLCO1A2 and SLCO1B3
   Evidence: PMID 11076394, 11076396, 14579113 Closed in the default model.

348. MAR06066
   GSH [cytosol] + HCO3- [cytosol] + sulfoglycolithocholate [extracellular] -> GSH [extracellular] + HCO3- [extracellular] + sulfoglycolithocholate [cytosol]
   Genes: SLCO1A2 and SLCO1B3
   Evidence: PMID 11076394, 11076396, 14579113 Closed in the default model.

349. MAR06069
   HCO3- [cytosol] + lithocholate [extracellular] + S-glutathionyl-2-4-dinitrobenzene [cytosol] -> HCO3- [extracellular] + lithocholate [cytosol] + S-glutathionyl-2-4-dinitrobenzene [extracellular]
   Genes: SLCO1A2 and SLCO1B3
   Evidence: PMID 11076394, 11076396, 14579113 Closed in the default model.

350. Transport of Lithocholate, Active Transport (MAR10010), EC 6.3.2.11
   ATP [cytosol] + H2O [cytosol] + lithocholate [cytosol] -> ADP [cytosol] + H+ [cytosol] + lithocholate [extracellular] + Pi [cytosol]
   Genes: ABCB11 or ABCC3 or ABCC11
   Evidence: PMID 19498215 Closed in the default model.

351. MAR06070
   HCO3- [cytosol] + lithocholate [extracellular] + S-glutathionyl-ethacrynic acid [cytosol] -> HCO3- [extracellular] + lithocholate [cytosol] + S-glutathionyl-ethacrynic acid [extracellular]
   Genes: SLCO1A2 and SLCO1B3
   Evidence: PMID 11076394, 11076396, 14579113 Closed in the default model.

352. Transport of Lithocholate, Sodium Symport (MAR10011)
   lithocholate [cytosol] + Na+ [cytosol] <-> lithocholate [extracellular] + Na+ [extracellular]
   Genes: SLC10A1
   Evidence: PMID 19498215

353. MAR06071
   glutathionyl-leukotriene C4 [cytosol] + HCO3- [cytosol] + taurolithocholate [extracellular] -> glutathionyl-leukotriene C4 [extracellular] + HCO3- [extracellular] + taurolithocholate [cytosol]
   Genes: SLCO1A2 and SLCO1B3
   Evidence: PMID 11076394, 11076396, 14579113 Closed in the default model.

354. MAR06072
   HCO3- [cytosol] + S-glutathionyl-2-4-dinitrobenzene [cytosol] + taurolithocholate [extracellular] -> HCO3- [extracellular] + S-glutathionyl-2-4-dinitrobenzene [extracellular] + taurolithocholate [cytosol]
   Genes: SLCO1A2 and SLCO1B3
   Evidence: PMID 11076394, 11076396, 14579113 Closed in the default model.

355. MAR06080
   glutathionyl-leukotriene C4 [cytosol] + HCO3- [cytosol] + tauroursodeoxycholate [extracellular] -> glutathionyl-leukotriene C4 [extracellular] + HCO3- [extracellular] + tauroursodeoxycholate [cytosol]
   Genes: SLCO1A2 and SLCO1B3
   Evidence: PMID 11076394, 11076396, 14579113 Closed in the default model.

356. MAR06082
   HCO3- [cytosol] + S-glutathionyl-ethacrynic acid [cytosol] + tauroursodeoxycholate [extracellular] -> HCO3- [extracellular] + S-glutathionyl-ethacrynic acid [extracellular] + tauroursodeoxycholate [cytosol]
   Genes: SLCO1A2 and SLCO1B3
   Evidence: PMID 11076394, 11076396, 14579113 Closed in the default model.

357. MAR06083
   glutathionyl-leukotriene C4 [cytosol] + glycoursodeoxycholate [extracellular] + HCO3- [cytosol] -> glutathionyl-leukotriene C4 [extracellular] + glycoursodeoxycholate [cytosol] + HCO3- [extracellular]
   Genes: SLCO1A2 and SLCO1B3
   Evidence: PMID 11076394, 11076396, 14579113 Closed in the default model.

358. MAR06085
   glycoursodeoxycholate [extracellular] + HCO3- [cytosol] + S-glutathionyl-ethacrynic acid [cytosol] -> glycoursodeoxycholate [cytosol] + HCO3- [extracellular] + S-glutathionyl-ethacrynic acid [extracellular]
   Genes: SLCO1A2 and SLCO1B3
   Evidence: PMID 11076394, 11076396, 14579113 Closed in the default model.

359. MAR06086
   glutathionyl-leukotriene C4 [cytosol] + HCO3- [cytosol] + sulfoglycolithocholate [extracellular] -> glutathionyl-leukotriene C4 [extracellular] + HCO3- [extracellular] + sulfoglycolithocholate [cytosol]
   Genes: SLCO1A2 and SLCO1B3
   Evidence: PMID 11076394, 11076396, 14579113 Closed in the default model.

360. MAR06088
   HCO3- [cytosol] + S-glutathionyl-ethacrynic acid [cytosol] + sulfoglycolithocholate [extracellular] -> HCO3- [extracellular] + S-glutathionyl-ethacrynic acid [extracellular] + sulfoglycolithocholate [cytosol]
   Genes: SLCO1A2 and SLCO1B3
   Evidence: PMID 11076394, 11076396, 14579113 Closed in the default model.

361. MAR06089
   glutathionyl-leukotriene C4 [cytosol] + HCO3- [cytosol] + sulfotaurolithocholate [extracellular] -> glutathionyl-leukotriene C4 [extracellular] + HCO3- [extracellular] + sulfotaurolithocholate [cytosol]
   Genes: SLCO1A2 and SLCO1B3
   Evidence: PMID 11076394, 11076396, 14579113 Closed in the default model.

362. MAR06392
   ATP [cytosol] + H2O [cytosol] + sulfotaurolithocholate [cytosol] -> ADP [cytosol] + H+ [cytosol] + Pi [cytosol] + sulfotaurolithocholate [extracellular]
   Genes: ABCC1
   Evidence: PMID 17404808 Closed in the default model.

363. MAR06090
   HCO3- [cytosol] + S-glutathionyl-2-4-dinitrobenzene [cytosol] + sulfotaurolithocholate [extracellular] -> HCO3- [extracellular] + S-glutathionyl-2-4-dinitrobenzene [extracellular] + sulfotaurolithocholate [cytosol]
   Genes: SLCO1A2 and SLCO1B3
   Evidence: PMID 11076394, 11076396, 14579113 Closed in the default model.

364. MAR06091
   HCO3- [cytosol] + S-glutathionyl-ethacrynic acid [cytosol] + sulfotaurolithocholate [extracellular] -> HCO3- [extracellular] + S-glutathionyl-ethacrynic acid [extracellular] + sulfotaurolithocholate [cytosol]
   Genes: SLCO1A2 and SLCO1B3
   Evidence: PMID 11076394, 11076396, 14579113 Closed in the default model.

365. MAR09621
   Na+ [extracellular] + sulfotaurolithocholate [extracellular] -> Na+ [cytosol] + sulfotaurolithocholate [cytosol]
   Genes: SLC10A6 Closed in the default model.

366. MAR06095
   bilirubin [extracellular] + GSH [cytosol] + HCO3- [cytosol] -> bilirubin [cytosol] + GSH [extracellular] + HCO3- [extracellular]
   Genes: SLCO1A2 and SLCO1B3
   Evidence: PMID 11076394, 11076396, 14579113 Closed in the default model.

367. MAR06096
   HCO3- [cytosol] + thyroxine [extracellular] -> HCO3- [extracellular] + thyroxine [cytosol]
   Genes: SLCO1A2 or SLCO4A1 or SLCO1B1 or SLCO1C1 Closed in the default model.

368. MAR06055
   thyroxine [cytosol] -> thyroxine [extracellular]
   Genes: SLCO4A1 or SLCO1B1 or SLCO1C1 or SLC16A2 or SLCO3A1
   Evidence: PMID 12883891, 12856180, 11023036, 1554704, 18021224, 4553030, 793184, 8725559, 8781017, 12739169 Closed in the default model.

369. MAR06097
   GSH [cytosol] + HCO3- [cytosol] + thyroxine [extracellular] -> GSH [extracellular] + HCO3- [extracellular] + thyroxine [cytosol]
   Genes: SLCO1A2 and SLCO1B3
   Evidence: PMID 11076394, 11076396, 14579113 Closed in the default model.

370. MAR06112
   HCO3- [cytosol] + S-glutathionyl-2-4-dinitrobenzene [cytosol] + thyroxine [extracellular] -> HCO3- [extracellular] + S-glutathionyl-2-4-dinitrobenzene [extracellular] + thyroxine [cytosol]
   Genes: SLCO1A2 and SLCO1B3
   Evidence: PMID 14579113, 11076396 Closed in the default model.

371. MAR06113
   HCO3- [cytosol] + S-glutathionyl-ethacrynic acid [cytosol] + thyroxine [extracellular] -> HCO3- [extracellular] + S-glutathionyl-ethacrynic acid [extracellular] + thyroxine [cytosol]
   Genes: SLCO1A2 and SLCO1B3
   Evidence: PMID 14579113, 11076396 Closed in the default model.

372. MAR06098
   HCO3- [cytosol] + triiodothyronine [extracellular] -> HCO3- [extracellular] + triiodothyronine [cytosol]
   Genes: SLCO1A2 or SLCO4A1 or SLCO1B3 or SLCO1B1 or SLCO1C1 Closed in the default model.

373. MAR06056
   triiodothyronine [cytosol] -> triiodothyronine [extracellular]
   Genes: SLC16A2
   Evidence: PMID 12883891, 12856180, 11023036, 1554704, 18021224, 4553030, 793184, 8725559, 8781017, 12739169 Closed in the default model.

374. MAR06099
   GSH [cytosol] + HCO3- [cytosol] + triiodothyronine [extracellular] -> GSH [extracellular] + HCO3- [extracellular] + triiodothyronine [cytosol]
   Genes: SLCO1A2 and SLCO1B3
   Evidence: PMID 11076394, 11076396, 14579113 Closed in the default model.

375. MAR06797
   triiodothyronine [cytosol] -> triiodothyronine [endoplasmic reticulum] Closed in the default model.

376. MAR06114
   glutathionyl-leukotriene C4 [cytosol] + HCO3- [cytosol] + triiodothyronine [extracellular] -> glutathionyl-leukotriene C4 [extracellular] + HCO3- [extracellular] + triiodothyronine [cytosol]
   Genes: SLCO1A2 and SLCO1B3
   Evidence: PMID 14579113, 11076396 Closed in the default model.

377. MAR06116
   HCO3- [cytosol] + S-glutathionyl-ethacrynic acid [cytosol] + triiodothyronine [extracellular] -> HCO3- [extracellular] + S-glutathionyl-ethacrynic acid [extracellular] + triiodothyronine [cytosol]
   Genes: SLCO1A2 and SLCO1B3
   Evidence: PMID 14579113, 11076396 Closed in the default model.

378. MAR06100
   GSH [cytosol] + HCO3- [cytosol] + reverse triiodthyronine [extracellular] -> GSH [extracellular] + HCO3- [extracellular] + reverse triiodthyronine [cytosol]
   Genes: SLCO1A2 and SLCO1B3
   Evidence: PMID 11076394, 11076396, 14579113 Closed in the default model.

379. MAR06257
   reverse triiodthyronine [cytosol] <-> reverse triiodthyronine [extracellular]
   Genes: SLCO4A1 or SLCO1B1 or SLCO1C1
   Evidence: PMID 12883891, 12856180, 11023036, 1554704, 18021224, 4553030, 793184, 8725559, 8781017, 12739169

380. MAR06117
   glutathionyl-leukotriene C4 [cytosol] + HCO3- [cytosol] + reverse triiodthyronine [extracellular] -> glutathionyl-leukotriene C4 [extracellular] + HCO3- [extracellular] + reverse triiodthyronine [cytosol]
   Genes: SLCO1A2 and SLCO1B3
   Evidence: PMID 14579113, 11076396 Closed in the default model.

381. MAR06118
   HCO3- [cytosol] + reverse triiodthyronine [extracellular] + S-glutathionyl-2-4-dinitrobenzene [cytosol] -> HCO3- [extracellular] + reverse triiodthyronine [cytosol] + S-glutathionyl-2-4-dinitrobenzene [extracellular]
   Genes: SLCO1A2 and SLCO1B3
   Evidence: PMID 14579113, 11076396 Closed in the default model.

382. MAR06119
   HCO3- [cytosol] + reverse triiodthyronine [extracellular] + S-glutathionyl-ethacrynic acid [cytosol] -> HCO3- [extracellular] + reverse triiodthyronine [cytosol] + S-glutathionyl-ethacrynic acid [extracellular]
   Genes: SLCO1A2 and SLCO1B3
   Evidence: PMID 14579113, 11076396 Closed in the default model.

383. MAR06101
   HCO3- [cytosol] + prostaglandin E2 [extracellular] -> HCO3- [extracellular] + prostaglandin E2 [cytosol]
   Genes: SLCO1A2 or SLCO4A1 or SLCO2A1 or SLCO3A1 Closed in the default model.

384. MAR08935
   ATP [cytosol] + H2O [cytosol] + prostaglandin E2 [cytosol] -> ADP [cytosol] + H+ [cytosol] + Pi [cytosol] + prostaglandin E2 [extracellular]
   Genes: ABCC4 Closed in the default model.

385. MAR06102
   GSH [cytosol] + HCO3- [cytosol] + prostaglandin E2 [extracellular] -> GSH [extracellular] + HCO3- [extracellular] + prostaglandin E2 [cytosol]
   Genes: SLCO1A2 and SLCO1B3
   Evidence: PMID 11076394, 11076396, 14579113 Closed in the default model.

386. Transport of Prostaglandin E2, Endoplasmatic Reticulum (MAR11366), EC 6.2.1.2
   prostaglandin E2 [endoplasmic reticulum] <-> prostaglandin E2 [cytosol]

387. MAR06120
   glutathionyl-leukotriene C4 [cytosol] + HCO3- [cytosol] + prostaglandin E2 [extracellular] -> glutathionyl-leukotriene C4 [extracellular] + HCO3- [extracellular] + prostaglandin E2 [cytosol]
   Genes: SLCO1A2 and SLCO1B3
   Evidence: PMID 14579113, 11076396 Closed in the default model.

388. MAR06121
   HCO3- [cytosol] + prostaglandin E2 [extracellular] + S-glutathionyl-2-4-dinitrobenzene [cytosol] -> HCO3- [extracellular] + prostaglandin E2 [cytosol] + S-glutathionyl-2-4-dinitrobenzene [extracellular]
   Genes: SLCO1A2 and SLCO1B3
   Evidence: PMID 14579113, 11076396 Closed in the default model.

389. MAR06122
   HCO3- [cytosol] + prostaglandin E2 [extracellular] + S-glutathionyl-ethacrynic acid [cytosol] -> HCO3- [extracellular] + prostaglandin E2 [cytosol] + S-glutathionyl-ethacrynic acid [extracellular]
   Genes: SLCO1A2 and SLCO1B3
   Evidence: PMID 14579113, 11076396 Closed in the default model.

390. MAR06246
   prostaglandin E2 [extracellular] -> prostaglandin E2 [cytosol]
   Genes: SLC22A2 or SLC22A3 or SLCO2A1 or SLC22A1 or SLCO3A1
   Evidence: PMID 12883891, 12856180, 11023036, 1554704, 18021224, 4553030, 793184, 8725559, 8781017, 12739169

391. MAR06103
   GSH [cytosol] + HCO3- [cytosol] + leukotriene C4 [extracellular] -> GSH [extracellular] + HCO3- [extracellular] + leukotriene C4 [cytosol]
   Genes: SLCO1B1
   Evidence: PMID 11076394, 11076396, 14579113 Closed in the default model.

392. MAR01082
   leukotriene C4 [cytosol] -> leukotriene C4 [extracellular]
   Genes: ABCC1
   Evidence: PMID 2753893, 10064732 Closed in the default model.

393. MAR06126
   glutathionyl-leukotriene C4 [cytosol] + HCO3- [cytosol] + leukotriene C4 [extracellular] -> glutathionyl-leukotriene C4 [extracellular] + HCO3- [extracellular] + leukotriene C4 [cytosol]
   Genes: SLCO1B1
   Evidence: PMID 14579113, 11076396 Closed in the default model.

394. MAR06127
   HCO3- [cytosol] + leukotriene C4 [extracellular] + S-glutathionyl-2-4-dinitrobenzene [cytosol] -> HCO3- [extracellular] + leukotriene C4 [cytosol] + S-glutathionyl-2-4-dinitrobenzene [extracellular]
   Genes: SLCO1B1
   Evidence: PMID 14579113, 11076396 Closed in the default model.

395. MAR08551
   HCO3- [cytosol] + leukotriene C4 [extracellular] -> HCO3- [extracellular] + leukotriene C4 [cytosol]
   Genes: SLCO1B3 or SLCO1B1 Closed in the default model.

396. Leukotriene Transport by ABCa8 (MAR09893)
   ATP [cytosol] + H2O [cytosol] + leukotriene C4 [extracellular] -> ADP [cytosol] + H+ [cytosol] + leukotriene C4 [cytosol] + Pi [cytosol]
   Genes: ABCA8 Closed in the default model.

397. MAR06104
   bilirubin-bisglucuronoside [extracellular] + GSH [cytosol] + HCO3- [cytosol] -> bilirubin-bisglucuronoside [cytosol] + GSH [extracellular] + HCO3- [extracellular]
   Genes: SLCO1B1
   Evidence: PMID 11076394, 11076396, 14579113 Closed in the default model.

398. MAR06250
   bilirubin-bisglucuronoside [cytosol] <-> bilirubin-bisglucuronoside [extracellular]
   Genes: SLC22A10
   Evidence: PMID 12883891, 12856180, 11023036, 1554704, 18021224, 4553030, 793184, 8725559, 8781017, 12739169

399. MAR06136
   bilirubin-bisglucuronoside [extracellular] + glutathionyl-leukotriene C4 [cytosol] + HCO3- [cytosol] -> bilirubin-bisglucuronoside [cytosol] + glutathionyl-leukotriene C4 [extracellular] + HCO3- [extracellular]
   Genes: SLCO1B1
   Evidence: PMID 14579113, 11076396 Closed in the default model.

400. Glucuronidated Compound Transport (MAR00089)
   bilirubin-bisglucuronoside [cytosol] <-> bilirubin-bisglucuronoside [endoplasmic reticulum]

401. MAR01895
   ATP [endoplasmic reticulum] + bilirubin-bisglucuronoside [endoplasmic reticulum] + H2O [endoplasmic reticulum] -> ADP [endoplasmic reticulum] + bilirubin-bisglucuronoside [extracellular] + H+ [endoplasmic reticulum] + Pi [endoplasmic reticulum]
   Genes: ABCC2 or ABCC1 or ABCC3
   Evidence: PMID 16983557, 16847695 Closed in the default model.

402. MAR06137
   bilirubin-bisglucuronoside [extracellular] + HCO3- [cytosol] + S-glutathionyl-2-4-dinitrobenzene [cytosol] -> bilirubin-bisglucuronoside [cytosol] + HCO3- [extracellular] + S-glutathionyl-2-4-dinitrobenzene [extracellular]
   Genes: SLCO1B1
   Evidence: PMID 14579113, 11076396 Closed in the default model.

403. MAR06138
   bilirubin-bisglucuronoside [extracellular] + HCO3- [cytosol] + S-glutathionyl-ethacrynic acid [cytosol] -> bilirubin-bisglucuronoside [cytosol] + HCO3- [extracellular] + S-glutathionyl-ethacrynic acid [extracellular]
   Genes: SLCO1B1
   Evidence: PMID 14579113, 11076396 Closed in the default model.

404. MAR08631
   bilirubin-bisglucuronoside [extracellular] + HCO3- [cytosol] -> bilirubin-bisglucuronoside [cytosol] + HCO3- [extracellular]
   Genes: SLCO1B1 Closed in the default model.

405. MAR06105
   GSH [cytosol] + HCO3- [cytosol] + thromboxane B2 [extracellular] -> GSH [extracellular] + HCO3- [extracellular] + thromboxane B2 [cytosol]
   Genes: SLCO1B1
   Evidence: PMID 11076394, 11076396, 14579113 Closed in the default model.

406. MAR06253
   thromboxane B2 [cytosol] <-> thromboxane B2 [extracellular]
   Genes: SLC22A10
   Evidence: PMID 12883891, 12856180, 11023036, 1554704, 18021224, 4553030, 793184, 8725559, 8781017, 12739169

407. MAR06145
   glutathionyl-leukotriene C4 [cytosol] + HCO3- [cytosol] + thromboxane B2 [extracellular] -> glutathionyl-leukotriene C4 [extracellular] + HCO3- [extracellular] + thromboxane B2 [cytosol]
   Genes: SLCO1B1
   Evidence: PMID 14579113, 11076396 Closed in the default model.

408. Transport of Thromboxane B2 (MAR01316)
   thromboxane B2 [cytosol] -> thromboxane B2 [endoplasmic reticulum] Closed in the default model.

409. Transport of Thromboxane B2 (MAR10407)
   ATP [cytosol] + H2O [cytosol] + thromboxane B2 [cytosol] -> ADP [cytosol] + H+ [cytosol] + Pi [cytosol] + thromboxane B2 [extracellular]
   Evidence: PMID 15070098 Closed in the default model.

410. MAR06146
   HCO3- [cytosol] + S-glutathionyl-2-4-dinitrobenzene [cytosol] + thromboxane B2 [extracellular] -> HCO3- [extracellular] + S-glutathionyl-2-4-dinitrobenzene [extracellular] + thromboxane B2 [cytosol]
   Genes: SLCO1B1
   Evidence: PMID 14579113, 11076396 Closed in the default model.

411. MAR06147
   HCO3- [cytosol] + S-glutathionyl-ethacrynic acid [cytosol] + thromboxane B2 [extracellular] -> HCO3- [extracellular] + S-glutathionyl-ethacrynic acid [extracellular] + thromboxane B2 [cytosol]
   Genes: SLCO1B1
   Evidence: PMID 14579113, 11076396 Closed in the default model.

412. MAR06106
   GSH [cytosol] + HCO3- [cytosol] + leukotriene E4 [extracellular] -> GSH [extracellular] + HCO3- [extracellular] + leukotriene E4 [cytosol]
   Genes: SLCO1B1
   Evidence: PMID 11076394, 11076396, 14579113 Closed in the default model.

413. MAR01086
   leukotriene E4 [cytosol] <-> leukotriene E4 [extracellular]
   Genes: SLC22A10
   Evidence: PMID 12883891, 12856180, 11023036, 1554704, 18021224, 4553030, 793184, 8725559, 8781017, 12739169

414. MAR06154
   glutathionyl-leukotriene C4 [cytosol] + HCO3- [cytosol] + leukotriene E4 [extracellular] -> glutathionyl-leukotriene C4 [extracellular] + HCO3- [extracellular] + leukotriene E4 [cytosol]
   Genes: SLCO1B1
   Evidence: PMID 14579113, 11076396 Closed in the default model.

415. MAR01286
   leukotriene E4 [cytosol] -> leukotriene E4 [peroxisome]

416. MAR01089
   leukotriene E4 [cytosol] <-> leukotriene E4 [nucleus]

417. MAR06155
   HCO3- [cytosol] + leukotriene E4 [extracellular] + S-glutathionyl-2-4-dinitrobenzene [cytosol] -> HCO3- [extracellular] + leukotriene E4 [cytosol] + S-glutathionyl-2-4-dinitrobenzene [extracellular]
   Genes: SLCO1B1
   Evidence: PMID 14579113, 11076396 Closed in the default model.

418. MAR06156
   HCO3- [cytosol] + leukotriene E4 [extracellular] + S-glutathionyl-ethacrynic acid [cytosol] -> HCO3- [extracellular] + leukotriene E4 [cytosol] + S-glutathionyl-ethacrynic acid [extracellular]
   Genes: SLCO1B1
   Evidence: PMID 14579113, 11076396 Closed in the default model.

419. MAR06107
   bilirubin-monoglucuronoside [extracellular] + GSH [cytosol] + HCO3- [cytosol] -> bilirubin-monoglucuronoside [cytosol] + GSH [extracellular] + HCO3- [extracellular]
   Genes: SLCO1B1
   Evidence: PMID 11076394, 11076396, 14579113 Closed in the default model.

420. MAR06258
   bilirubin-monoglucuronoside [cytosol] -> bilirubin-monoglucuronoside [extracellular]
   Genes: SLC22A10
   Evidence: PMID 12883891, 12856180, 11023036, 1554704, 18021224, 4553030, 793184, 8725559, 8781017, 12739169 Closed in the default model.

421. MAR06160
   bilirubin-monoglucuronoside [extracellular] + glutathionyl-leukotriene C4 [cytosol] + HCO3- [cytosol] -> bilirubin-monoglucuronoside [cytosol] + glutathionyl-leukotriene C4 [extracellular] + HCO3- [extracellular]
   Genes: SLCO1B1
   Evidence: PMID 14579113, 11076396 Closed in the default model.

422. MAR08633
   ATP [cytosol] + bilirubin-monoglucuronoside [cytosol] + H2O [cytosol] -> ADP [cytosol] + bilirubin-monoglucuronoside [extracellular] + H+ [cytosol] + Pi [cytosol]
   Genes: ABCC1 Closed in the default model.

423. MAR06161
   bilirubin-monoglucuronoside [extracellular] + HCO3- [cytosol] + S-glutathionyl-2-4-dinitrobenzene [cytosol] -> bilirubin-monoglucuronoside [cytosol] + HCO3- [extracellular] + S-glutathionyl-2-4-dinitrobenzene [extracellular]
   Genes: SLCO1B1
   Evidence: PMID 14579113, 11076396 Closed in the default model.

424. Glucuronidated Compound Transport (MAR00090)
   bilirubin-monoglucuronoside [cytosol] -> bilirubin-monoglucuronoside [endoplasmic reticulum] Closed in the default model.

425. MAR01897
   ATP [endoplasmic reticulum] + bilirubin-monoglucuronoside [endoplasmic reticulum] + H2O [endoplasmic reticulum] -> ADP [endoplasmic reticulum] + bilirubin-monoglucuronoside [extracellular] + H+ [endoplasmic reticulum] + Pi [endoplasmic reticulum]
   Genes: ABCC2 or ABCC1
   Evidence: PMID 16983557, 16847695 Closed in the default model.

426. MAR06162
   bilirubin-monoglucuronoside [extracellular] + HCO3- [cytosol] + S-glutathionyl-ethacrynic acid [cytosol] -> bilirubin-monoglucuronoside [cytosol] + HCO3- [extracellular] + S-glutathionyl-ethacrynic acid [extracellular]
   Genes: SLCO1B1
   Evidence: PMID 14579113, 11076396 Closed in the default model.

427. MAR08632
   bilirubin-monoglucuronoside [extracellular] + HCO3- [cytosol] -> bilirubin-monoglucuronoside [cytosol] + HCO3- [extracellular]
   Genes: SLCO1B3 or SLCO1B1 Closed in the default model.

428. MAR06108
   bilirubin [extracellular] + glutathionyl-leukotriene C4 [cytosol] + HCO3- [cytosol] -> bilirubin [cytosol] + glutathionyl-leukotriene C4 [extracellular] + HCO3- [extracellular]
   Genes: SLCO1A2 and SLCO1B3
   Evidence: PMID 14579113, 11076396 Closed in the default model.

429. MAR06110
   bilirubin [extracellular] + HCO3- [cytosol] + S-glutathionyl-ethacrynic acid [cytosol] -> bilirubin [cytosol] + HCO3- [extracellular] + S-glutathionyl-ethacrynic acid [extracellular]
   Genes: SLCO1A2 and SLCO1B3
   Evidence: PMID 14579113, 11076396 Closed in the default model.

430. MAR06243
   serotonin [cytosol] -> serotonin [extracellular]
   Genes: SLC22A2 or SLC22A3 or SLC29A4 or SLC22A1
   Evidence: PMID 12883891 Closed in the default model.

431. MAR06215
   GSH [cytosol] + HCO3- [cytosol] + serotonin [extracellular] -> GSH [extracellular] + HCO3- [extracellular] + serotonin [cytosol]
   Genes: SLCO1A2 and SLCO1B3
   Evidence: PMID 14579113 Closed in the default model.

432. MAR06244
   2 K+ [cytosol] + 2 Na+ [extracellular] + serotonin [extracellular] -> 2 K+ [extracellular] + 2 Na+ [cytosol] + serotonin [cytosol]
   Genes: SLC6A4 Closed in the default model.

433. MAR09612
   Na+ [extracellular] + serotonin [extracellular] -> Na+ [cytosol] + serotonin [cytosol] Closed in the default model.

434. Serotonin Transport by Ent4 (MAR09905)
   H+ [extracellular] + serotonin [extracellular] -> H+ [cytosol] + serotonin [cytosol]
   Genes: SLC29A4 Closed in the default model.

435. MAR06241
   noradrenaline [cytosol] <-> noradrenaline [extracellular]
   Genes: SLC22A2 or SLC22A3 or SLC29A4 or SLC22A1
   Evidence: PMID 12883891

436. MAR06214
   GSH [cytosol] + HCO3- [cytosol] + noradrenaline [extracellular] -> GSH [extracellular] + HCO3- [extracellular] + noradrenaline [cytosol]
   Genes: SLCO1A2 and SLCO1B3
   Evidence: PMID 14579113 Closed in the default model.

437. MAR07637
   2 ATP [cytosol] + 2 H2O [cytosol] + 3 noradrenaline [cytosol] -> 2 ADP [cytosol] + 2 H+ [cytosol] + 3 noradrenaline [extracellular] + 2 Pi [cytosol]
   Genes: SLC18A1 or SLC18A2 Closed in the default model.

438. MAR06242
   2 Na+ [extracellular] + noradrenaline [extracellular] -> 2 Na+ [cytosol] + noradrenaline [cytosol]
   Genes: SLC6A2 or SLC6A3 Closed in the default model.

439. Secretion of Noradrenaline  via Secretory Vesicle (ATP Driven) (MAR01555), EC 2.7.7.18
   ATP [cytosol] + H2O [cytosol] + noradrenaline [cytosol] -> ADP [cytosol] + H+ [cytosol] + noradrenaline [extracellular] + Pi [cytosol]
   Genes: SLC18A1 or SLC18A2
   Evidence: PMID 12827358, 15383652 Closed in the default model.

440. MAR09615
   Na+ [extracellular] + noradrenaline [extracellular] -> Na+ [cytosol] + noradrenaline [cytosol]
   Genes: SLC6A2 or SLC6A3 Closed in the default model.

441. MAR06270
   prostaglandin F1alpha [cytosol] -> prostaglandin F1alpha [extracellular]
   Genes: SLC22A10
   Evidence: PMID 12883891, 12856180, 11023036, 1554704, 18021224, 4553030, 793184, 8725559, 8781017, 12739169 Closed in the default model.

442. MAR06196
   glutathionyl-leukotriene C4 [cytosol] + HCO3- [cytosol] + prostaglandin F1alpha [extracellular] -> glutathionyl-leukotriene C4 [extracellular] + HCO3- [extracellular] + prostaglandin F1alpha [cytosol]
   Genes: SLCO1B1
   Evidence: PMID 14579113, 11076396 Closed in the default model.

443. MAR06197
   HCO3- [cytosol] + prostaglandin F1alpha [extracellular] + S-glutathionyl-2-4-dinitrobenzene [cytosol] -> HCO3- [extracellular] + prostaglandin F1alpha [cytosol] + S-glutathionyl-2-4-dinitrobenzene [extracellular]
   Genes: SLCO1B1
   Evidence: PMID 14579113, 11076396 Closed in the default model.

444. MAR06235
   GSH [cytosol] + HCO3- [cytosol] + prostaglandin F1alpha [extracellular] -> GSH [extracellular] + HCO3- [extracellular] + prostaglandin F1alpha [cytosol]
   Genes: SLCO2A1
   Evidence: PMID 11076394, 11076396, 14579113 Closed in the default model.

445. MAR08934
   ATP [cytosol] + H2O [cytosol] + prostaglandin E1 [cytosol] -> ADP [cytosol] + H+ [cytosol] + Pi [cytosol] + prostaglandin E1 [extracellular]
   Genes: ABCC4 Closed in the default model.

446. MAR06190
   glutathionyl-leukotriene C4 [cytosol] + HCO3- [cytosol] + prostaglandin E1 [extracellular] -> glutathionyl-leukotriene C4 [extracellular] + HCO3- [extracellular] + prostaglandin E1 [cytosol]
   Genes: SLCO1B1
   Evidence: PMID 14579113, 11076396 Closed in the default model.

447. MAR06192
   HCO3- [cytosol] + prostaglandin E1 [extracellular] + S-glutathionyl-ethacrynic acid [cytosol] -> HCO3- [extracellular] + prostaglandin E1 [cytosol] + S-glutathionyl-ethacrynic acid [extracellular]
   Genes: SLCO1B1
   Evidence: PMID 14579113, 11076396 Closed in the default model.

448. MAR06233
   GSH [cytosol] + HCO3- [cytosol] + prostaglandin E1 [extracellular] -> GSH [extracellular] + HCO3- [extracellular] + prostaglandin E1 [cytosol]
   Genes: SLCO2A1
   Evidence: PMID 11076394, 11076396, 14579113 Closed in the default model.

449. MAR06268
   prostaglandin E1 [extracellular] -> prostaglandin E1 [cytosol]
   Genes: SLCO2A1 or SLCO3A1
   Evidence: PMID 12883891, 12856180, 11023036, 1554704, 18021224, 4553030, 793184, 8725559, 8781017, 12739169 Closed in the default model.

450. MAR08933
   HCO3- [cytosol] + prostaglandin E1 [extracellular] -> HCO3- [extracellular] + prostaglandin E1 [cytosol]
   Genes: SLCO2A1 Closed in the default model.

451. MAR06262
   prostaglandin B2 [cytosol] -> prostaglandin B2 [extracellular]
   Genes: SLC22A10
   Evidence: PMID 12883891, 12856180, 11023036, 1554704, 18021224, 4553030, 793184, 8725559, 8781017, 12739169 Closed in the default model.

452. MAR06172
   glutathionyl-leukotriene C4 [cytosol] + HCO3- [cytosol] + prostaglandin B2 [extracellular] -> glutathionyl-leukotriene C4 [extracellular] + HCO3- [extracellular] + prostaglandin B2 [cytosol]
   Genes: SLCO1B1
   Evidence: PMID 14579113, 11076396 Closed in the default model.

453. MAR06174
   HCO3- [cytosol] + prostaglandin B2 [extracellular] + S-glutathionyl-ethacrynic acid [cytosol] -> HCO3- [extracellular] + prostaglandin B2 [cytosol] + S-glutathionyl-ethacrynic acid [extracellular]
   Genes: SLCO1B1
   Evidence: PMID 14579113, 11076396 Closed in the default model.

454. MAR06227
   GSH [cytosol] + HCO3- [cytosol] + prostaglandin B2 [extracellular] -> GSH [extracellular] + HCO3- [extracellular] + prostaglandin B2 [cytosol]
   Genes: SLCO2A1
   Evidence: PMID 11076394, 11076396, 14579113 Closed in the default model.

455. MAR06259
   prostaglandin A1 [cytosol] -> prostaglandin A1 [extracellular]
   Genes: SLC22A10
   Evidence: PMID 12883891, 12856180, 11023036, 1554704, 18021224, 4553030, 793184, 8725559, 8781017, 12739169 Closed in the default model.

456. MAR06163
   glutathionyl-leukotriene C4 [cytosol] + HCO3- [cytosol] + prostaglandin A1 [extracellular] -> glutathionyl-leukotriene C4 [extracellular] + HCO3- [extracellular] + prostaglandin A1 [cytosol]
   Genes: SLCO1B1
   Evidence: PMID 14579113, 11076396 Closed in the default model.

457. MAR06165
   HCO3- [cytosol] + prostaglandin A1 [extracellular] + S-glutathionyl-ethacrynic acid [cytosol] -> HCO3- [extracellular] + prostaglandin A1 [cytosol] + S-glutathionyl-ethacrynic acid [extracellular]
   Genes: SLCO1B1
   Evidence: PMID 14579113, 11076396 Closed in the default model.

458. MAR06224
   GSH [cytosol] + HCO3- [cytosol] + prostaglandin A1 [extracellular] -> GSH [extracellular] + HCO3- [extracellular] + prostaglandin A1 [cytosol]
   Genes: SLCO2A1
   Evidence: PMID 11076394, 11076396, 14579113 Closed in the default model.

459. MAR06255
   leukotriene B4 [cytosol] -> leukotriene B4 [extracellular]
   Genes: SLC22A10
   Evidence: PMID 12883891, 12856180, 11023036, 1554704, 18021224, 4553030, 793184, 8725559, 8781017, 12739169 Closed in the default model.

460. MAR06151
   glutathionyl-leukotriene C4 [cytosol] + HCO3- [cytosol] + leukotriene B4 [extracellular] -> glutathionyl-leukotriene C4 [extracellular] + HCO3- [extracellular] + leukotriene B4 [cytosol]
   Genes: SLCO1B1
   Evidence: PMID 14579113, 11076396 Closed in the default model.

461. MAR01104
   leukotriene B4 [cytosol] <-> leukotriene B4 [peroxisome]

462. MAR08915
   leukotriene B4 [cytosol] <-> leukotriene B4 [endoplasmic reticulum]

463. MAR06153
   HCO3- [cytosol] + leukotriene B4 [extracellular] + S-glutathionyl-ethacrynic acid [cytosol] -> HCO3- [extracellular] + leukotriene B4 [cytosol] + S-glutathionyl-ethacrynic acid [extracellular]
   Genes: SLCO1B1
   Evidence: PMID 14579113, 11076396 Closed in the default model.

464. MAR06222
   GSH [cytosol] + HCO3- [cytosol] + leukotriene B4 [extracellular] -> GSH [extracellular] + HCO3- [extracellular] + leukotriene B4 [cytosol]
   Genes: SLCO2A1
   Evidence: PMID 11076394, 11076396, 14579113 Closed in the default model.

465. MAR06256
   leukotriene F4 [cytosol] -> leukotriene F4 [extracellular]
   Genes: SLC22A10
   Evidence: PMID 12883891, 12856180, 11023036, 1554704, 18021224, 4553030, 793184, 8725559, 8781017, 12739169 Closed in the default model.

466. MAR06158
   HCO3- [cytosol] + leukotriene F4 [extracellular] + S-glutathionyl-2-4-dinitrobenzene [cytosol] -> HCO3- [extracellular] + leukotriene F4 [cytosol] + S-glutathionyl-2-4-dinitrobenzene [extracellular]
   Genes: SLCO1B1
   Evidence: PMID 14579113, 11076396 Closed in the default model.

467. MAR06159
   HCO3- [cytosol] + leukotriene F4 [extracellular] + S-glutathionyl-ethacrynic acid [cytosol] -> HCO3- [extracellular] + leukotriene F4 [cytosol] + S-glutathionyl-ethacrynic acid [extracellular]
   Genes: SLCO1B1
   Evidence: PMID 14579113, 11076396 Closed in the default model.

468. MAR06223
   GSH [cytosol] + HCO3- [cytosol] + leukotriene F4 [extracellular] -> GSH [extracellular] + HCO3- [extracellular] + leukotriene F4 [cytosol]
   Genes: SLCO2A1
   Evidence: PMID 11076394, 11076396, 14579113 Closed in the default model.

469. MAR05443
   ATP [cytosol] + glutathionyl-leukotriene C4 [cytosol] + H2O [cytosol] -> ADP [cytosol] + glutathionyl-leukotriene C4 [extracellular] + H+ [cytosol] + Pi [cytosol]
   Genes: ABCC5 Closed in the default model.

470. MAR06148
   glutathionyl-leukotriene C4 [cytosol] + HCO3- [cytosol] + leukotriene A4 [extracellular] -> glutathionyl-leukotriene C4 [extracellular] + HCO3- [extracellular] + leukotriene A4 [cytosol]
   Genes: SLCO1B1
   Evidence: PMID 14579113, 11076396 Closed in the default model.

471. MAR06254
   leukotriene A4 [cytosol] -> leukotriene A4 [extracellular]
   Genes: SLC22A10
   Evidence: PMID 12883891, 12856180, 11023036, 1554704, 18021224, 4553030, 793184, 8725559, 8781017, 12739169 Closed in the default model.

472. MAR06149
   HCO3- [cytosol] + leukotriene A4 [extracellular] + S-glutathionyl-2-4-dinitrobenzene [cytosol] -> HCO3- [extracellular] + leukotriene A4 [cytosol] + S-glutathionyl-2-4-dinitrobenzene [extracellular]
   Genes: SLCO1B1
   Evidence: PMID 14579113, 11076396 Closed in the default model.

473. MAR01094
   leukotriene A4 [cytosol] -> leukotriene A4 [nucleus] Closed in the default model.

474. MAR08914
   leukotriene A4 [cytosol] <-> leukotriene A4 [endoplasmic reticulum]

475. MAR06150
   HCO3- [cytosol] + leukotriene A4 [extracellular] + S-glutathionyl-ethacrynic acid [cytosol] -> HCO3- [extracellular] + leukotriene A4 [cytosol] + S-glutathionyl-ethacrynic acid [extracellular]
   Genes: SLCO1B1
   Evidence: PMID 14579113, 11076396 Closed in the default model.

476. MAR06221
   GSH [cytosol] + HCO3- [cytosol] + leukotriene A4 [extracellular] -> GSH [extracellular] + HCO3- [extracellular] + leukotriene A4 [cytosol]
   Genes: SLCO2A1
   Evidence: PMID 11076394, 11076396, 14579113 Closed in the default model.

477. MAR06166
   glutathionyl-leukotriene C4 [cytosol] + HCO3- [cytosol] + prostaglandin A2 [extracellular] -> glutathionyl-leukotriene C4 [extracellular] + HCO3- [extracellular] + prostaglandin A2 [cytosol]
   Genes: SLCO1B1
   Evidence: PMID 14579113, 11076396 Closed in the default model.

478. MAR06260
   prostaglandin A2 [cytosol] <-> prostaglandin A2 [extracellular]
   Evidence: PMID 12883891, 12856180, 11023036, 1554704, 18021224, 4553030, 793184, 8725559, 8781017, 12739169

479. MAR06167
   HCO3- [cytosol] + prostaglandin A2 [extracellular] + S-glutathionyl-2-4-dinitrobenzene [cytosol] -> HCO3- [extracellular] + prostaglandin A2 [cytosol] + S-glutathionyl-2-4-dinitrobenzene [extracellular]
   Genes: SLCO1B1
   Evidence: PMID 14579113, 11076396 Closed in the default model.

480. Transport of Prostaglandin A2, Lactate Antiport (MAR10022)
   L-lactate [extracellular] + prostaglandin A2 [cytosol] -> L-lactate [cytosol] + prostaglandin A2 [extracellular]
   Evidence: PMID 11997326 Closed in the default model.